Cardiolipin Biosynthesis CL(20:4(5Z,8Z,11Z,14Z)/18:1(11Z)/22:5(7Z,10Z,13Z,16Z,19Z)/18:1(9Z)) (SMP0095120, PW096141)

Organism: Rattus norvegicus
Category: Metabolite Pathway / Metabolic

Reactions:
1. NADH + Dihydroxyacetone phosphate + Hydrogen Ion => NAD + Glycerol 3-phosphate; enzyme: Glycerol-3-phosphate dehydrogenase [NAD(+)], cytoplasmic (Gpd1l)
2. Arachidonyl-CoA + Glycerol 3-phosphate => Coenzyme A + LPA(20:4(5Z,8Z,11Z,14Z)/0:0); enzyme: Glycerol-3-phosphate acyltransferase 2, mitochondrial (Gpat2)
3. LPA(20:4(5Z,8Z,11Z,14Z)/0:0) + cis-Vaccenoyl-CoA => Coenzyme A + PA(20:4(5Z,8Z,11Z,14Z)/18:1(11Z)); enzyme: 1-acylglycerol-3-phosphate O-acyltransferase 1
4. Transport: PA(20:4(5Z,8Z,11Z,14Z)/18:1(11Z)) [Mitochondrial Outer Membrane] => PA(20:4(5Z,8Z,11Z,14Z)/18:1(11Z)) [Mitochondrial Inner Membrane]
5. Cytidine triphosphate + PA(20:4(5Z,8Z,11Z,14Z)/18:1(11Z)) => CDP-DG(20:4(5Z,8Z,11Z,14Z)/18:1(11Z)) + Pyrophosphate; enzyme: Phosphatidate cytidylyltransferase (Cds2); EC 2.7.7.41
6. CDP-DG(20:4(5Z,8Z,11Z,14Z)/18:1(11Z)) + Glycerol 3-phosphate => Cytidine monophosphate + PGP(20:4(5Z,8Z,11Z,14Z)/18:1(11Z)); enzyme: CDP-diacylglycerol--glycerol-3-phosphate 3-phosphatidyltransferase (Pgs1); EC 2.7.8.5
7. Water + PGP(20:4(5Z,8Z,11Z,14Z)/18:1(11Z)) => Phosphate + PG(20:4(5Z,8Z,11Z,14Z)/18:1(11Z)); enzyme: Phosphatidylglycerophosphatase and protein-tyrosine phosphatase 1 (Ptpmt1)
8. CDP-DG(22:5(7Z,10Z,13Z,16Z,19Z)/18:1(9Z)) + PG(20:4(5Z,8Z,11Z,14Z)/18:1(11Z)) => Cytidine monophosphate + CL(20:4(5Z,8Z,11Z,14Z)/18:1(11Z)/22:5(7Z,10Z,13Z,16Z,19Z)/18:1(9Z)); enzyme: Cardiolipin synthase (CMP-forming) (Crls1)

Linked pathways:
Glycolysis via Dihydroxyacetone phosphate

Proteins:
Phosphatidate cytidylyltransferase (Cds2, G3V8W2); Phosphatidylglycerophosphatase and protein-tyrosine phosphatase 1 (Ptpmt1, G3V7B6); CDP-diacylglycerol--glycerol-3-phosphate 3-phosphatidyltransferase (Pgs1, D4A5W8); Cardiolipin synthase (CMP-forming) (Crls1, Q5U2V5); Glycerol-3-phosphate dehydrogenase [NAD(+)] (Gpd1l, D3ZAP9); Glycerol-3-phosphate acyltransferase 2, mitochondrial (Gpat2, D3ZI76); 1-acylglycerol-3-phosphate O-acyltransferase 1

Metabolites:
Arachidonyl-CoA; CDP-DG(20:4(5Z,8Z,11Z,14Z)/18:1(11Z)); CDP-DG(22:5(7Z,10Z,13Z,16Z,19Z)/18:1(9Z)); CL(20:4(5Z,8Z,11Z,14Z)/18:1(11Z)/22:5(7Z,10Z,13Z,16Z,19Z)/18:1(9Z)); Coenzyme A; Cytidine monophosphate; Cytidine triphosphate; Dihydroxyacetone phosphate; Glycerol 3-phosphate; Hydrogen Ion; LPA(20:4(5Z,8Z,11Z,14Z)/0:0); NAD; NADH; PA(20:4(5Z,8Z,11Z,14Z)/18:1(11Z)); PG(20:4(5Z,8Z,11Z,14Z)/18:1(11Z)); PGP(20:4(5Z,8Z,11Z,14Z)/18:1(11Z)); Phosphate; Pyrophosphate; Water; cis-Vaccenoyl-CoA

Summary:
Cardiolipin (CL) is an important component of the inner mitochondrial membrane where it constitutes about 20% of the total lipid composition. It is essential for the optimal function of numerous enzymes that are involved in mitochondrial energy metabolism (Wikipedia). Cardiolipin biosynthesis occurs mainly in the mitochondria, but there also exists an alternative synthesis route for CDP-diacylglycerol that takes place in the endoplasmic reticulum. This second route may supplement this pathway. All membrane-localized enzymes are coloured dark green in the image. First, dihydroxyacetone phosphate (or glycerone phosphate) from glycolysis is used by the cytosolic enzyme glycerol-3-phosphate dehydrogenase [NAD(+)] to synthesize sn-glycerol 3-phosphate. Second, the mitochondrial outer membrane enzyme glycerol-3-phosphate acyltransferase esterifies an acyl-group to the sn-1 position of sn-glycerol 3-phosphate to form 1-acyl-sn-glycerol 3-phosphate (lysophosphatidic acid or LPA). Third, the enzyme 1-acyl-sn-glycerol-3-phosphate acyltransferase converts LPA into phosphatidic acid (PA or 1,2-diacyl-sn-glycerol 3-phosphate) by esterifying an acyl-group to the sn-2 position of the glycerol backbone. PA is then transferred to the inner mitochondrial membrane to continue cardiolipin synthesis. Fourth, magnesium-dependent phosphatidate cytidylyltransferase catalyzes the conversion of PA into CDP-diacylglycerol. Fifth, CDP-diacylglycerol--glycerol-3-phosphate 3-phosphatidyltransferase synthesizes phosphatidylglycerophosphate (PGP). Sixth, phosphatidylglycerophosphatase and protein-tyrosine phosphatase dephosphorylates PGP to form phosphatidylglycerol (PG). Last, cardiolipin synthase catalyzes the synthesis of cardiolipin by transferring a phosphatidyl group from a second CDP-diacylglycerol to PG. It requires a divalent metal cation cofactor.

References:
PMID 15057822, PMID 22673903, PMID 15489334, PMID 15632090